# One carbon pool by folate - Roseburia intestinalis M50/1
KEGG pathway rim00670
Organism: Roseburia intestinalis M50/1 (Prokaryotes > Bacteria > Clostridia > Roseburia)
Projected from a reference pathway through KEGG orthologs, so not all of it need apply to this organism.
Class: Metabolism > Metabolism of cofactors and vitamins

C1-unit interconversion, prokaryotes (module M00140, complete in this genome):
(1) Tetrahydrofolate <=> 5,10-Methylenetetrahydrofolate. 5,10-Methylenetetrahydrofolate + Glycine + H2O <=> Tetrahydrofolate + L-Serine (R00945, EC 2.1.2.1). Catalysed by glycine hydroxymethyltransferase: ROI_00800.
(2) 5,10-Methylenetetrahydrofolate <=> 5,10-Methenyltetrahydrofolate. 5,10-Methylenetetrahydrofolate + NADP+ <=> 5,10-Methenyltetrahydrofolate + NADPH (R01220, EC 1.5.1.5). Catalysed by methylenetetrahydrofolate dehydrogenase (NADP+) / methenyltetrahydrofolate cyclohydrolase: ROI_36400.
(3) 5,10-Methenyltetrahydrofolate <=> 10-Formyltetrahydrofolate. 5,10-Methenyltetrahydrofolate + H2O <=> 10-Formyltetrahydrofolate + H+ (R01655, EC 3.5.4.9). Catalysed by methylenetetrahydrofolate dehydrogenase (NADP+) / methenyltetrahydrofolate cyclohydrolase: ROI_36400; methenyltetrahydrofolate cyclohydrolase: ROI_36410.
(4) 10-Formyltetrahydrofolate <=> Tetrahydrofolate. Tetrahydrofolate + Formate + ATP <=> ADP + Orthophosphate + 10-Formyltetrahydrofolate (R00943, EC 6.3.4.3). Catalysed by formate--tetrahydrofolate ligase: ROI_22590.

Further reactions:
- 5-Methyltetrahydrofolate <=> Tetrahydrofolate. 5-Methyltetrahydrofolate + L-Homocysteine <=> Tetrahydrofolate + L-Methionine (R00946, EC 2.1.1.13). Catalysed by 5-methyltetrahydrofolate--homocysteine methyltransferase: ROI_10180.
- Dihydrofolate <=> Tetrahydrofolate. Tetrahydrofolate + NAD+ <=> Dihydrofolate + NADH + H+ (R00936, EC 1.5.1.3). Catalysed by dihydrofolate reductase: ROI_35390.
- Dihydrofolate <=> Tetrahydrofolate. Tetrahydrofolate + NADP+ <=> Dihydrofolate + NADPH + H+ (R00939, EC 1.5.1.3). Catalysed by dihydrofolate reductase: ROI_35390.
- 5,10-Methylenetetrahydrofolate <=> Tetrahydrofolate. 5,10-Methylenetetrahydrofolate + dUMP + NADPH + H+ <=> Tetrahydrofolate + dTMP + NADP+ (R06613, EC 2.1.1.148). Catalysed by thymidylate synthase (FAD): ROI_22860.
- 5,10-Methylenetetrahydrofolate => 5-Methyltetrahydrofolate. 5-Methyltetrahydrofolate + NAD+ <=> 5,10-Methylenetetrahydrofolate + NADH + H+ (R07168, EC 1.5.1.54). Catalysed by methylenetetrahydrofolate reductase (NADH): ROI_27200.
- Folinic acid => 5,10-Methenyltetrahydrofolate. ATP + Folinic acid + H+ <=> ADP + Orthophosphate + 5,10-Methenyltetrahydrofolate (R02301, EC 6.3.3.2). Catalysed by 5-formyltetrahydrofolate cyclo-ligase: ROI_24220.
- 5,10-Methenyltetrahydrofolate => Tetrahydrofolate. 5'-Phosphoribosylglycinamide + 5,10-Methenyltetrahydrofolate + H2O <=> 5'-Phosphoribosyl-N-formylglycinamide + Tetrahydrofolate (R04326, EC 2.1.2.2). Catalysed by phosphoribosylglycinamide formyltransferase 1: ROI_35970.
- 10-Formyltetrahydrofolate => Tetrahydrofolate. L-Methionyl-tRNA + 10-Formyltetrahydrofolate <=> Tetrahydrofolate + N-Formylmethionyl-tRNA (R03940, EC 2.1.2.9). Catalysed by methionyl-tRNA formyltransferase: ROI_07330, ROI_28130.
- 10-Formyltetrahydrofolate <=> Tetrahydrofolate. 10-Formyltetrahydrofolate + 5'-Phosphoribosylglycinamide <=> Tetrahydrofolate + 5'-Phosphoribosyl-N-formylglycinamide (R04325, EC 2.1.2.2). Catalysed by phosphoribosylglycinamide formyltransferase 1: ROI_35970.
- 10-Formyltetrahydrofolate <=> Tetrahydrofolate. 10-Formyltetrahydrofolate + 1-(5'-Phosphoribosyl)-5-amino-4-imidazolecarboxamide <=> Tetrahydrofolate + 1-(5'-Phosphoribosyl)-5-formamido-4-imidazolecarboxamide (R04560, EC 2.1.2.3). Catalysed by phosphoribosylaminoimidazolecarboxamide formyltransferase / IMP cyclohydrolase: ROI_10450.
- Folate => Tetrahydrofolate. Tetrahydrofolate + 2 NAD+ <=> Folate + 2 NADH + 2 H+ (R00937, EC 1.5.1.3). Catalysed by dihydrofolate reductase: ROI_35390.
- Folate => Tetrahydrofolate. Tetrahydrofolate + 2 NADP+ <=> Folate + 2 NADPH + 2 H+ (R00940, EC 1.5.1.3). Catalysed by dihydrofolate reductase: ROI_35390.
- Folate <=> Dihydrofolate. Dihydrofolate + NAD+ <=> Folate + NADH + H+ (R02235, EC 1.5.1.3). Catalysed by dihydrofolate reductase: ROI_35390.
- Folate <=> Dihydrofolate. Dihydrofolate + NADP+ <=> Folate + NADPH + H+ (R02236, EC 1.5.1.3). Catalysed by dihydrofolate reductase: ROI_35390.

Modules complete in this genome:
- C1-unit interconversion, prokaryotes (M00140)
